Valine, leucine and isoleucine degradation in Bacillus subtilis subsp. subtilis str. 168
Subsystem of gh2_transposed_filled_constrained (YahyaFarooqi/AntiGEM), a genome-scale metabolic model of Bacillus subtilis subsp. subtilis str. 168. It holds 3 reactions and 4 genes.
The model file names no subsystems; reactions are grouped by the subsystem or pathway that their identifiers have in BiGG, VMH, KEGG or MetaCyc, so a group may be only a fragment of its pathway.

1. 2-oxoisovalerate dehydrogenase (acylating; 4-methyl-2-oxopentaoate), EC 1.2.1.25
   4-Methyl-2-oxopentanoate + CoA + NAD+ <-> CO2 + Isovaleryl-CoA + NADH  (cytosol)
   Genes: bkdAA and bkdAB and bkdB and lpdV
   Rhea 25179, 25180; KEGG R01651; MetaNetX MNXR102172

2. 2-oxoisovalerate dehydrogenase (acylating; 3-methyl-2-oxobutanoate), EC 1.2.1.25
   3-Methyl-2-oxobutanoate + CoA + NAD+ -> CO2 + Isobutyryl-CoA + NADH  (cytosol)
   Genes: bkdAA and bkdAB and bkdB and lpdV
   Rhea 13997, 13999; KEGG R01210; MetaNetX MNXR102173

3. 2-oxoisovalerate dehydrogenase (acylating; 3-methyl-2-oxopentanoate), EC 1.2.1.25
   (S)-3-Methyl-2-oxopentanoate + CoA + NAD+ -> 2-Methylbutanoyl-CoA + CO2 + NADH  (cytosol)
   Genes: bkdAA and bkdAB and bkdB and lpdV
   Rhea 30907, 30908; MetaNetX MNXR102174